A KEGG organism pathway
Organism: Azospirillum brasilense Az39 (Prokaryotes > Bacteria > Alphaproteobacteria > Azospirillum) (part 7 of 10)
Genes are placed on KEGG's reference pathway by orthology. The organism may not use every step.

Further reactions
- 5-Formyl-5,6,7,8-tetrahydromethanopterin <=> 5,10-Methenyltetrahydromethanopterin. 5,10-Methenyltetrahydromethanopterin + H2O <=> 5-Formyl-5,6,7,8-tetrahydromethanopterin + H+ (R03464, EC 3.5.4.27). Catalysed by methenyltetrahydromethanopterin cyclohydrolase: ABAZ39_25470.
- Glycine <=> 5-Aminolevulinate. Succinyl-CoA + Glycine <=> 5-Aminolevulinate + CoA + CO2 (R00830, EC 2.3.1.37). Catalysed by 5-aminolevulinate synthase: ABAZ39_01720.
- N-Acetyl-L-citrulline <=> L-Citrulline. N-Acetyl-L-citrulline + H2O <=> Acetate + L-Citrulline (R09107, EC 3.5.1.16). Catalysed by acetylornithine deacetylase: ABAZ39_10890, ABAZ39_23765, ABAZ39_24500, ABAZ39_31395.
- Anthraniloyl-CoA <=> 2-Methylquinolin-4-ol. Anthraniloyl-CoA + 2 Malonyl-CoA <=> 2-Methylquinolin-4-ol + 3 CO2 + 3 CoA (R12049, EC 2.3.1.-). Catalysed by acyl carrier protein: ABAZ39_06300, ABAZ39_10735, ABAZ39_10740, ABAZ39_18235.
- Indoleglycerol phosphate <=> Indole. Indoleglycerol phosphate <=> Indole + D-Glyceraldehyde 3-phosphate (R02340, EC 4.2.1.20). Catalysed by tryptophan synthase alpha chain: trpA; tryptophan synthase beta chain: ABAZ39_00740.
- Nitrogen <=> Ammonia. 16 ATP + Nitrogen + 8 Reduced ferredoxin + 8 H+ + 16 H2O <=> 16 Orthophosphate + 16 ADP + 8 Oxidized ferredoxin + 2 Ammonia + Hydrogen (R05185, EC 1.18.6.1). Catalysed by nitrogenase molybdenum-iron protein alpha chain: ABAZ39_10005; nitrogenase iron protein NifH: nifH (ABAZ39_10000); nitrogenase molybdenum-iron protein beta chain: ABAZ39_10010.
- Acetate <=> Acetyl-CoA. ATP + Acetate + CoA <=> AMP + Diphosphate + Acetyl-CoA (R00235, EC 6.2.1.1). Catalysed by acetyl-CoA synthetase: ABAZ39_12800, ABAZ39_20310, ABAZ39_24685.
- CO2 <=> Formate. CO2 + Hydrogen <=> Formate (R12754, EC 1.17.98.5). Catalysed by formate dehydrogenase (hydrogenase) / hydrogen-dependent carbon dioxide reductase: ABAZ39_23465.
- 5,10-Methylenetetrahydrofolate <=> 5-Methyltetrahydrofolate. 5-Methyltetrahydrofolate + NAD+ <=> 5,10-Methylenetetrahydrofolate + NADH + H+ (R07168, EC 1.5.1.54). Catalysed by methylenetetrahydrofolate reductase (NADH): ABAZ39_05275, ABAZ39_16195.
- L-4-Hydroxyphenylglycine + L-Arginine + L-Serine <=> Nocardicin G. 5 ATP + 3 L-4-Hydroxyphenylglycine + L-Arginine + L-Serine + H2O <=> 5 AMP + 5 Diphosphate + Nocardicin G + L-4-Hydroxyphenylglycyl-L-arginine (R10880). Catalysed by MbtH protein: ABAZ39_25745.
- UDP-N-acetyl-alpha-D-glucosamine <=> UDP-2-acetamido-2,6-dideoxy-beta-L-arabino-hexos-4-ulose. UDP-N-acetyl-alpha-D-glucosamine <=> UDP-2-acetamido-2,6-dideoxy-beta-L-arabino-hexos-4-ulose + H2O (R09697, EC 4.2.1.115). Catalysed by UDP-N-acetylglucosamine 4,6-dehydratase: ABAZ39_33200.
- 2-trans,6-trans-Farnesal <=> Farnesoic acid. 2-trans,6-trans-Farnesal + NAD+ + H2O <=> Farnesoic acid + NADH + H+ (R08146, EC 1.2.1.3). Catalysed by aldehyde dehydrogenase (NAD+): ABAZ39_24645, ABAZ39_25770, ABAZ39_26155, ABAZ39_31365.
- L-Threonine <=> 2-Oxobutanoate. L-Threonine <=> 2-Oxobutanoate + Ammonia (R00996, EC 4.3.1.19). Catalysed by threonine dehydratase: ABAZ39_04030, ABAZ39_08770, ABAZ39_22640, ABAZ39_31355.
- S-Adenosyl-L-homocysteine <=> S-Ribosyl-L-homocysteine. S-Adenosyl-L-homocysteine + H2O <=> S-Ribosyl-L-homocysteine + Adenine (R00194, EC 3.2.2.9). Catalysed by adenosylhomocysteine nucleosidase: ABAZ39_20210.
- 7,8-Dihydroneopterin 3'-triphosphate <=> 6-Pyruvoyltetrahydropterin. 7,8-Dihydroneopterin 3'-triphosphate <=> 6-Pyruvoyltetrahydropterin + Triphosphate (R04286, EC 4.2.3.12). Catalysed by 6-pyruvoyltetrahydropterin/6-carboxytetrahydropterin synthase: ABAZ39_02260.
- Ammonia <=> L-Glutamine. ATP + L-Glutamate + Ammonia <=> ADP + Orthophosphate + L-Glutamine (R00253, EC 6.3.1.2). Catalysed by glutamine synthetase: ABAZ39_06770, glnA (ABAZ39_08465).
- (2R)-3-Sulfolactate <=> 3-Sulfopyruvate. (2R)-3-Sulfolactate + NAD+ <=> 3-Sulfopyruvate + NADH + H+ (R07136, EC 1.1.1.37). Catalysed by malate dehydrogenase: ABAZ39_12205.
- L-Tyrosine <=> 3-(4-Hydroxyphenyl)pyruvate. L-Tyrosine + 2-Oxoglutarate <=> 3-(4-Hydroxyphenyl)pyruvate + L-Glutamate (R00734, EC 2.6.1.1, 2.6.1.9). Catalysed by aspartate aminotransferase: ABAZ39_11465; histidinol-phosphate aminotransferase: ABAZ39_06570, ABAZ39_19140.
- 4-Maleylacetoacetate <=> 4-Fumarylacetoacetate (R03181, EC 5.2.1.2). Catalysed by maleylacetoacetate isomerase: ABAZ39_29190.
- Propanoyl-CoA <=> Propenoyl-CoA. Electron-transferring flavoprotein + Propanoyl-CoA <=> Reduced electron-transferring flavoprotein + Propenoyl-CoA (R04432, EC 1.3.8.1). Catalysed by butyryl-CoA dehydrogenase: ABAZ39_24630.
- 3-Oxopropanoate <=> Acetyl-CoA. 3-Oxopropanoate + CoA + NAD+ <=> Acetyl-CoA + CO2 + NADH + H+ (R00705, EC 1.2.1.18, 1.2.1.27). Catalysed by malonate-semialdehyde dehydrogenase (acetylating) / methylmalonate-semialdehyde dehydrogenase: ABAZ39_24835.
- 3-Oxopropanoate <=> Acetyl-CoA. 3-Oxopropanoate + CoA + NADP+ <=> Acetyl-CoA + CO2 + NADPH + H+ (R00706, EC 1.2.1.18). Catalysed by malonate-semialdehyde dehydrogenase (acetylating) / methylmalonate-semialdehyde dehydrogenase: ABAZ39_24835.
- 2-Hydroxy-5-carboxymethylmuconate semialdehyde <=> 5-Carboxymethyl-2-hydroxymuconate. 2-Hydroxy-5-carboxymethylmuconate semialdehyde + NAD+ + H2O <=> 5-Carboxymethyl-2-hydroxymuconate + NADH + H+ (R04418, EC 1.1.1.312). Catalysed by 2-hydroxy-4-carboxymuconate semialdehyde hemiacetal dehydrogenase: ABAZ39_27990.
- Acetoacetate <=> (R)-3-Hydroxybutanoate. (R)-3-Hydroxybutanoate + NAD+ <=> Acetoacetate + NADH + H+ (R01361, EC 1.1.1.30). Catalysed by 3-hydroxybutyrate dehydrogenase: ABAZ39_19855, ABAZ39_28100.
- 4'-Dephosphorylated 1-PEtN-KDO-lipid A <=> H. pylori KDO-lipid A. 4'-Dephosphorylated 1-PEtN-KDO-lipid A + H2O <=> H. pylori KDO-lipid A + (R)-3-(Tetradecanoyloxy)hexadecanoic acid (R12204, EC 3.1.1.-). Catalysed by lipid A 3-O-deacylase: ABAZ39_12410.
- 3-Aminopropanal <=> beta-Alanine. 3-Aminopropanal + NAD+ + H2O <=> beta-Alanine + NADH + H+ (R00904, EC 1.2.1.3). Catalysed by aldehyde dehydrogenase (NAD+): ABAZ39_24645, ABAZ39_25770, ABAZ39_26155, ABAZ39_31365.
- 8-Amino-7-(carboxyamino)nonanoate <=> Dethiobiotin. 8-Amino-7-(carboxyamino)nonanoate + ATP <=> Dethiobiotin + ADP + Orthophosphate (R12934, EC 6.3.3.3). Catalysed by dethiobiotin synthetase: ABAZ39_31480.
- CDP-4-dehydro-6-deoxy-D-glucose <=> CDP-4-dehydro-3,6-dideoxy-D-glucose. CDP-4-dehydro-3,6-dideoxy-D-glucose + NAD+ + H2O <=> CDP-4-dehydro-6-deoxy-D-glucose + NADH + H+ (R03391, EC 1.17.1.1). Catalysed by CDP-4-dehydro-6-deoxyglucose reductase, E1: ABAZ39_33090.
- CDP-4-dehydro-6-deoxy-D-glucose <=> CDP-4-dehydro-3,6-dideoxy-D-glucose. CDP-4-dehydro-3,6-dideoxy-D-glucose + NADP+ + H2O <=> CDP-4-dehydro-6-deoxy-D-glucose + NADPH + H+ (R03392, EC 1.17.1.1). Catalysed by CDP-4-dehydro-6-deoxyglucose reductase, E1: ABAZ39_33090.
- CDP-3,6-dideoxy-D-glucose <=> CDP-3,6-dideoxy-D-mannose (R04266, EC 5.1.3.10). Catalysed by CDP-paratose 2-epimerase: ABAZ39_23815, ABAZ39_23830.
- L-Histidine <=> Hercynine. L-Histidine + 3 S-Adenosyl-L-methionine + H+ <=> Hercynine + 3 S-Adenosyl-L-homocysteine (R01169, EC 2.1.1.44). Catalysed by L-histidine Nalpha-methyltransferase: ABAZ39_08535.
- Rhamnosyl-N-acetyl-glucosaminyl-decaprenyl diphosphate + UDP-alpha-D-galactofuranose <=> Glycolipid 3. UDP-alpha-D-galactofuranose + Rhamnosyl-N-acetyl-glucosaminyl-decaprenyl diphosphate <=> UDP + Glycolipid 3 (R12078, EC 2.4.1.287). Catalysed by rhamnopyranosyl-N-acetylglucosaminyl-diphospho-decaprenol beta-1,3/1,4-galactofuranosyltransferase: ABAZ39_01435, ABAZ39_04995.
- Glycolipid 3 <=> Glycolipid 4. UDP-alpha-D-galactofuranose + Glycolipid 3 <=> UDP + Glycolipid 4 (R12079, EC 2.4.1.287). Catalysed by rhamnopyranosyl-N-acetylglucosaminyl-diphospho-decaprenol beta-1,3/1,4-galactofuranosyltransferase: ABAZ39_01435, ABAZ39_04995.
- 1D-myo-Inositol 3-phosphate <=> myo-Inositol. 1D-myo-Inositol 3-phosphate + H2O <=> myo-Inositol + Orthophosphate (R01187, EC 3.1.3.25). Catalysed by myo-inositol-1(or 4)-monophosphatase: ABAZ39_04670.
- N4-Acetylaminobutanal <=> 4-Acetamidobutanoate. N4-Acetylaminobutanal + NAD+ + H2O <=> 4-Acetamidobutanoate + NADH + H+ (R05050, EC 1.2.1.3). Catalysed by aldehyde dehydrogenase (NAD+): ABAZ39_24645, ABAZ39_25770, ABAZ39_26155, ABAZ39_31365.
- gamma-L-Glutamylputrescine <=> gamma-Glutamyl-gamma-aminobutyraldehyde. gamma-L-Glutamylputrescine + H2O + Oxygen <=> gamma-Glutamyl-gamma-aminobutyraldehyde + Ammonia + Hydrogen peroxide (R07415, EC 1.4.3.-). Catalysed by gamma-glutamylputrescine oxidase: ABAZ39_06775.
- 6-Phospho-D-gluconate <=> 2-Dehydro-3-deoxy-6-phospho-D-gluconate. 6-Phospho-D-gluconate <=> 2-Dehydro-3-deoxy-6-phospho-D-gluconate + H2O (R02036, EC 4.2.1.12). Catalysed by phosphogluconate dehydratase: ABAZ39_19280.
- D-Galactose <=> alpha-D-Galactose (R10619, EC 5.1.3.3). Catalysed by aldose 1-epimerase: ABAZ39_17655, ABAZ39_31640.
- 2-Oxo-2,3-dihydrofuran-5-acetate <=> 3-Oxoadipate. 2-Oxo-2,3-dihydrofuran-5-acetate + H2O <=> 3-Oxoadipate (R02991, EC 3.1.1.24). Catalysed by 3-oxoadipate enol-lactonase: ABAZ39_30430.
- 1-Acyl-sn-glycerol 3-phosphate <=> Phosphatidate. Phosphatidate + CoA <=> 1-Acyl-sn-glycerol 3-phosphate + Acyl-CoA (R02241, EC 2.3.1.51). Catalysed by 1-acyl-sn-glycerol-3-phosphate acyltransferase: ABAZ39_22750.
- 2,5-Dioxopentanoate <=> 2-Oxoglutarate. 2,5-Dioxopentanoate + NADP+ + H2O <=> 2-Oxoglutarate + NADPH + H+ (R00264, EC 1.2.1.26, 1.2.1.3). Catalysed by aldehyde dehydrogenase (NAD+): ABAZ39_24645, ABAZ39_25770, ABAZ39_26155, ABAZ39_31365; 2,5-dioxopentanoate dehydrogenase: ABAZ39_21335, ABAZ39_31590.
- Prephenate <=> Phenylpyruvate. Prephenate <=> Phenylpyruvate + H2O + CO2 (R01373, EC 4.2.1.51). Catalysed by prephenate dehydratase: ABAZ39_01960; chorismate mutase / prephenate dehydratase: ABAZ39_19145.
- Phenylpyruvate <=> L-Phenylalanine. L-Phenylalanine + 2-Oxoglutarate <=> Phenylpyruvate + L-Glutamate (R00694, EC 2.6.1.1, 2.6.1.9). Catalysed by aspartate aminotransferase: ABAZ39_11465; histidinol-phosphate aminotransferase: ABAZ39_06570, ABAZ39_19140.
- Prephenate <=> 3-(4-Hydroxyphenyl)pyruvate. Prephenate + NAD+ <=> 3-(4-Hydroxyphenyl)pyruvate + CO2 + NADH + H+ (R01728, EC 1.3.1.12). Catalysed by cyclohexadieny/prephenate dehydrogenase: ABAZ39_19135.
- L-Arogenate <=> L-Phenylalanine. L-Arogenate <=> L-Phenylalanine + H2O + CO2 (R00691, EC 4.2.1.51). Catalysed by prephenate dehydratase: ABAZ39_01960; chorismate mutase / prephenate dehydratase: ABAZ39_19145.
- UDP-glucuronate <=> UDP-D-xylose. UDP-glucuronate <=> UDP-D-xylose + CO2 (R01384, EC 4.1.1.35). Catalysed by UDP-glucuronate decarboxylase: ABAZ39_23805, ABAZ39_33405.
- GDP-4-dehydro-6-deoxy-D-mannose <=> GDP-4-dehydro-3,6-dideoxy-alpha-D-mannose. GDP-4-dehydro-6-deoxy-D-mannose + L-Glutamate <=> GDP-4-dehydro-3,6-dideoxy-alpha-D-mannose + 2-Oxoglutarate + Ammonia (R11409, EC 4.2.1.168). Catalysed by GDP-4-dehydro-6-deoxy-alpha-D-mannose 3-dehydratase: ABAZ39_33090.
- Methanol <=> Formaldehyde. Methanol + 2 Ferricytochrome cL <=> Formaldehyde + 2 Ferrocytochrome cL + 2 H+ (R01146, EC 1.1.2.10). Catalysed by lanthanide-dependent methanol dehydrogenase: ABAZ39_14850, ABAZ39_25350.
- D-Arginine <=> 5-Guanidino-2-oxopentanoate. D-Arginine + Acceptor + H2O <=> 5-Guanidino-2-oxopentanoate + Ammonia + Reduced acceptor (R11018, EC 1.4.99.6). Catalysed by D-arginine dehydrogenase: ABAZ39_22175.
- GDP-4-dehydro-6-deoxy-D-mannose <=> GDP-L-fucose. GDP-L-fucose + NADP+ <=> GDP-4-dehydro-6-deoxy-D-mannose + NADPH + H+ (R05692, EC 1.1.1.271). Catalysed by GDP-L-fucose synthase: ABAZ39_01475, ABAZ39_33320.
- Hexadecanoic acid <=> Palmitoyl-CoA. ATP + Hexadecanoic acid + CoA <=> AMP + Palmitoyl-CoA + Diphosphate (R01280, EC 6.2.1.3). Catalysed by long-chain-fatty-acid---CoA ligase: ABAZ39_06070, ABAZ39_20705, ABAZ39_24675, ABAZ39_31525.
- Ubiquinone + NADH + H+ => Ubiquinol + NAD+. Ubiquinone + NADH + H+ + 4 H+ <=> Ubiquinol + NAD+ + 4 H+ (R11945, EC 7.1.1.2). Catalysed by NADH-quinone oxidoreductase subunit A: ABAZ39_08390; NADH-quinone oxidoreductase subunit B: ABAZ39_08385; NADH-quinone oxidoreductase subunit C: ABAZ39_08380; NADH-quinone oxidoreductase subunit D: ABAZ39_08375; NADH-quinone oxidoreductase subunit F: ABAZ39_08365; NADH-quinone oxidoreductase subunit G: ABAZ39_08360; NADH-quinone oxidoreductase subunit H: ABAZ39_08355; NADH-quinone oxidoreductase subunit I: ABAZ39_08350; NADH-quinone oxidoreductase subunit J: ABAZ39_08345; NADH-quinone oxidoreductase subunit K: ABAZ39_08340; NADH-quinone oxidoreductase subunit L: ABAZ39_08335; NADH-quinone oxidoreductase subunit M: ABAZ39_08330; NADH-quinone oxidoreductase subunit N: ABAZ39_08325; NADH dehydrogenase (ubiquinone) flavoprotein 2: ABAZ39_08370.
- D-Ribose 5-phosphate <=> 5-Phospho-alpha-D-ribose 1-diphosphate. ATP + D-Ribose 5-phosphate <=> AMP + 5-Phospho-alpha-D-ribose 1-diphosphate (R01049, EC 2.7.6.1). Catalysed by ribose-phosphate pyrophosphokinase: ABAZ39_08565, ABAZ39_31555.
- Thiosulfate <=> Sulfate. Thiosulfate + 5 H2O + 8 Ferricytochrome c <=> 2 Sulfate + 8 Ferrocytochrome c + 10 H+ (R10151). Catalysed by sulfur-oxidizing protein SoxY: ABAZ39_02350, ABAZ39_25510.
- 2-Oxoadipate <=> Glutaryl-CoA. 2-Oxoadipate + CoA + NAD+ <=> Glutaryl-CoA + CO2 + NADH + H+ (R01933, EC 1.2.1.-). Catalysed by dihydrolipoyl dehydrogenase: ABAZ39_02060, ABAZ39_17550; 2-oxoglutarate dehydrogenase E2 component (dihydrolipoamide succinyltransferase): ABAZ39_12225.
- Malonyl-[acyl-carrier protein] + Hexadecanoyl-[acp] <=> 3-Oxostearoyl-[acp]. Hexadecanoyl-[acp] + Malonyl-[acyl-carrier protein] <=> 3-Oxostearoyl-[acp] + Acyl-carrier protein + CO2 (R07762, EC 2.3.1.179, 2.3.1.41). Catalysed by 3-oxoacyl-[acyl-carrier-protein] synthase I: ABAZ39_10775; 3-oxoacyl-[acyl-carrier-protein] synthase II: ABAZ39_06305, ABAZ39_10790.
- 3-Oxostearoyl-[acp] <=> (3R)-3-Hydroxyoctadecanoyl-[acyl-carrier protein]. 3-Oxostearoyl-[acp] + NADPH + H+ <=> (3R)-3-Hydroxyoctadecanoyl-[acyl-carrier protein] + NADP+ (R07763, EC 1.1.1.100). Catalysed by 3-oxoacyl-[acyl-carrier protein] reductase: ABAZ39_06295, fabG, ABAZ39_15635, ABAZ39_18215, ABAZ39_18285, ABAZ39_19575, ABAZ39_24405, ABAZ39_25035, ABAZ39_25285, ABAZ39_28730.
- (3R)-3-Hydroxyoctadecanoyl-[acyl-carrier protein] <=> (2E)-Octadecenoyl-[acp]. (3R)-3-Hydroxyoctadecanoyl-[acyl-carrier protein] <=> (2E)-Octadecenoyl-[acp] + H2O (R07764, EC 2.3.1.-, 4.2.1.-). Catalysed by 3-hydroxyacyl-[acyl-carrier-protein] dehydratase: ABAZ39_08185.
- (2E)-Octadecenoyl-[acp] <=> Octadecanoyl-[acyl-carrier protein]. (2E)-Octadecenoyl-[acp] + NADH + H+ <=> Octadecanoyl-[acyl-carrier protein] + NAD+ (R07765, EC 1.3.1.9). Catalysed by enoyl-[acyl-carrier protein] reductase I: ABAZ39_04380, ABAZ39_07415; enoyl-[acyl-carrier protein] reductase II: ABAZ39_15500.
- Retinol <=> Retinal. Retinol + NAD+ <=> Retinal + NADH + H+ (R02124, EC 1.1.1.1). Catalysed by S-(hydroxymethyl)glutathione dehydrogenase / alcohol dehydrogenase: ABAZ39_22405; alcohol dehydrogenase, propanol-preferring: ABAZ39_11655.
- CoA <=> Acyl-carrier protein. CoA + Apo-[acyl-carrier protein] <=> Adenosine 3',5'-bisphosphate + Acyl-carrier protein (R01625, EC 2.7.8.7, 2.7.8.-). Catalysed by holo-[acyl-carrier protein] synthase: ABAZ39_17750; 4'-phosphopantetheinyl transferase: ABAZ39_21505, ABAZ39_27295.
- Pantetheine 4'-phosphate <=> Dephospho-CoA. Dephospho-CoA + H2O <=> Pantetheine 4'-phosphate + AMP (R03036, EC 3.6.1.9). Catalysed by nucleoside triphosphate diphosphatase: ABAZ39_17425.
- Acetyl-CoA <=> Malonyl-CoA. Malonyl-CoA <=> Acetyl-CoA + CO2 (R00233, EC 4.1.1.9). Catalysed by malonyl-CoA decarboxylase: ABAZ39_08440.
- Acetoacetyl-CoA <=> Acetoacetate. ATP + Acetoacetate + CoA <=> AMP + Diphosphate + Acetoacetyl-CoA (R01357, EC 6.2.1.16). Catalysed by acetoacetyl-CoA synthetase: ABAZ39_19860.
- Acetoacetyl-CoA <=> (S)-3-Hydroxybutanoyl-CoA. (S)-3-Hydroxybutanoyl-CoA + NADP+ <=> Acetoacetyl-CoA + NADPH + H+ (R01976, EC 1.1.1.157). Catalysed by 3-hydroxybutyryl-CoA dehydrogenase: ABAZ39_20125, ABAZ39_28090.
- (R)-3-Hydroxybutanoyl-CoA <=> Poly-beta-hydroxybutyrate. n (R)-3-Hydroxybutanoyl-CoA <=> Poly-beta-hydroxybutyrate + n CoA (R04254, EC 2.3.1.304). Catalysed by poly[(R)-3-hydroxyalkanoate] polymerase subunit PhaC: ABAZ39_07750, ABAZ39_30905.
- Poly-beta-hydroxybutyrate <=> (R)-3-((R)-3-Hydroxybutanoyloxy)butanoate. Poly-beta-hydroxybutyrate + H2O <=> Poly[(R)-3-hydroxybutanoate]x + (R)-3-((R)-3-Hydroxybutanoyloxy)butanoate (R05118, EC 3.1.1.75). Catalysed by poly(3-hydroxybutyrate) depolymerase: ABAZ39_13390.
- 3-Oxopropanoate <=> beta-Alanine. L-Alanine + 3-Oxopropanoate <=> Pyruvate + beta-Alanine (R00907, EC 2.6.1.18). Catalysed by beta-alanine--pyruvate transaminase: ABAZ39_24840.
- 3-Oxopropanoate <=> beta-Alanine. beta-Alanine + 2-Oxoglutarate <=> 3-Oxopropanoate + L-Glutamate (R00908, EC 2.6.1.19). Catalysed by 4-aminobutyrate aminotransferase / (S)-3-amino-2-methylpropionate transaminase / 5-aminovalerate transaminase: ABAZ39_20455.
- Propanoyl-CoA <=> Propanoyl phosphate. Propanoyl-CoA + Orthophosphate <=> Propanoyl phosphate + CoA (R00921, EC 2.3.1.8). Catalysed by phosphate acetyltransferase: ABAZ39_02620, ABAZ39_05490, ABAZ39_30020, ABAZ39_30790.
- Methylmalonate <=> (R)-Methylmalonyl-CoA. Methylmalonate + CoA + ATP <=> (R)-Methylmalonyl-CoA + AMP + Diphosphate (R03383, EC 6.2.1.-). Catalysed by malonyl-CoA/methylmalonyl-CoA synthetase: ABAZ39_24705, ABAZ39_25790.
- Propanoyl-CoA <=> 2-Methylacetoacetyl-CoA. Propanoyl-CoA + Acetyl-CoA <=> CoA + 2-Methylacetoacetyl-CoA (R00927, EC 2.3.1.16). Catalysed by acetyl-CoA acyltransferase: ABAZ39_22210.
- 2-Chloro-3-oxoadipate <=> 2,5-Dichloro-4-oxohex-2-enedioate. 2,5-Dichloro-4-oxohex-2-enedioate + 2 NADH + 2 H+ <=> 2-Chloro-3-oxoadipate + Hydrochloric acid + 2 NAD+ (R06848, EC 1.3.1.32). Catalysed by maleylacetate reductase: ABAZ39_29015.
- 2,5-Dichloro-4-oxohex-2-enedioate <=> 2,5-Dichloro-carboxymethylenebut-2-en-4-olide. 2,5-Dichloro-carboxymethylenebut-2-en-4-olide + H2O <=> 2,5-Dichloro-4-oxohex-2-enedioate (R06835, EC 3.1.1.45). Catalysed by carboxymethylenebutenolidase: ABAZ39_00830, ABAZ39_08045, ABAZ39_08265.
- L-Glutamate <=> L-Glutamine. L-Glutamine + H2O <=> L-Glutamate + Ammonia (R00256, EC 3.5.1.2, 6.3.5.5). Catalysed by carbamoyl-phosphate synthase large subunit: ABAZ39_11390; carbamoyl-phosphate synthase small subunit: ABAZ39_04185; phosphoribosylformylglycinamidine synthase subunit PurQ / glutaminase: ABAZ39_11180.
- L-Glutamate <=> D-Glutamate (R00260, EC 5.1.1.3). Catalysed by glutamate racemase: ABAZ39_07445.
- 2-Oxoglutarate <=> L-Glutamate. 2 L-Glutamate + NADP+ <=> L-Glutamine + 2-Oxoglutarate + NADPH + H+ (R00114, EC 1.4.1.13). Catalysed by glutamate synthase (NADPH) large chain: ABAZ39_15580; glutamate synthase (NADPH) small chain: ABAZ39_15575.
- L-Glutamate <=> (S)-1-Pyrroline-5-carboxylate. (S)-1-Pyrroline-5-carboxylate + NAD+ + 2 H2O <=> L-Glutamate + NADH + H+ (R00707, EC 1.2.1.88). Catalysed by RHH-type transcriptional regulator, proline utilization regulon repressor / proline dehydrogenase / delta 1-pyrroline-5-carboxylate dehydrogenase: putA.
- 2-Oxoglutarate <=> L-Glutamate. L-Glutamate + NAD+ + H2O <=> 2-Oxoglutarate + Ammonia + NADH + H+ (R00243, EC 1.4.1.2). Catalysed by glutamate dehydrogenase: ABAZ39_12730.
- Glyoxylate <=> 2-Hydroxy-3-oxopropanoate. 2 Glyoxylate <=> 2-Hydroxy-3-oxopropanoate + CO2 (R00013, EC 4.1.1.47). Catalysed by tartronate-semialdehyde synthase: ABAZ39_07555.
- Glyoxylate <=> Glycolate. Glycolate + NADP+ <=> Glyoxylate + NADPH + H+ (R00465, EC 1.1.1.79). Catalysed by glyoxylate/hydroxypyruvate reductase: ABAZ39_01900.
- (4R)-4-Hydroxy-2-oxoglutarate <=> L-erythro-4-Hydroxyglutamate. L-erythro-4-Hydroxyglutamate + 2-Oxoglutarate <=> (4R)-4-Hydroxy-2-oxoglutarate + L-Glutamate (R05052, EC 2.6.1.1). Catalysed by aspartate aminotransferase: ABAZ39_11465.
- L-erythro-4-Hydroxyglutamate <=> L-1-Pyrroline-3-hydroxy-5-carboxylate. L-1-Pyrroline-3-hydroxy-5-carboxylate + NAD+ + 2 H2O <=> L-erythro-4-Hydroxyglutamate + NADH + H+ (R04444, EC 1.2.1.88). Catalysed by RHH-type transcriptional regulator, proline utilization regulon repressor / proline dehydrogenase / delta 1-pyrroline-5-carboxylate dehydrogenase: putA.
- L-erythro-4-Hydroxyglutamate <=> L-1-Pyrroline-3-hydroxy-5-carboxylate. L-1-Pyrroline-3-hydroxy-5-carboxylate + NADP+ + 2 H2O <=> L-erythro-4-Hydroxyglutamate + NADPH + H+ (R04445, EC 1.2.1.88). Catalysed by RHH-type transcriptional regulator, proline utilization regulon repressor / proline dehydrogenase / delta 1-pyrroline-5-carboxylate dehydrogenase: putA.
- L-erythro-4-Hydroxyglutamate <=> L-4-Hydroxyglutamate semialdehyde. L-erythro-4-Hydroxyglutamate + NADH + H+ <=> L-4-Hydroxyglutamate semialdehyde + NAD+ + H2O (R05051, EC 1.2.1.88). Catalysed by RHH-type transcriptional regulator, proline utilization regulon repressor / proline dehydrogenase / delta 1-pyrroline-5-carboxylate dehydrogenase: putA.
- (4R)-4-Hydroxy-2-oxoglutarate <=> L-erythro-4-Hydroxyglutamate. D-Aspartate + (4R)-4-Hydroxy-2-oxoglutarate <=> Oxaloacetate + L-erythro-4-Hydroxyglutamate (R05053, EC 2.6.1.21). Catalysed by D-alanine transaminase: ABAZ39_17485.
- Glyoxylate <=> Glycolate. Glycolate + Acceptor <=> Glyoxylate + Reduced acceptor (R00476, EC 1.1.99.14). Catalysed by glycolate dehydrogenase FAD-linked subunit: ABAZ39_09855; glycolate dehydrogenase FAD-binding subunit: ABAZ39_09850; glycolate dehydrogenase iron-sulfur subunit: ABAZ39_09845.
- Pyridoxine <=> Pyridoxine phosphate. ATP + Pyridoxine <=> ADP + Pyridoxine phosphate (R01909, EC 2.7.1.35). Catalysed by pyridoxine kinase: ABAZ39_12340.
- Hydroxypyruvate <=> 2-Hydroxy-3-oxopropanoate (R01394, EC 5.3.1.22). Catalysed by hydroxypyruvate isomerase: ABAZ39_07560.
- Glycine <=> L-Threonine. L-Threonine <=> Glycine + Acetaldehyde (R00751, EC 4.1.2.48). Catalysed by threonine aldolase: ABAZ39_04460.
- Ammonia <=> Carbamoyl phosphate. ATP + Ammonia + HCO3- <=> ADP + Carbamoyl phosphate + H2O (R00150, EC 2.7.2.2). Catalysed by carbamate kinase: ABAZ39_11670.
- alpha-Aminopropiononitrile <=> Alanine. alpha-Aminopropiononitrile + 2 H2O <=> Alanine + Ammonia (R03542, EC 3.5.5.1). Catalysed by nitrilase: ABAZ39_29275.
- gamma-Amino-gamma-cyanobutanoate <=> Glutamate. gamma-Amino-gamma-cyanobutanoate + 2 H2O <=> Glutamate + Ammonia (R01887, EC 3.5.5.1). Catalysed by nitrilase: ABAZ39_29275.
- L-Aspartate <=> D-Aspartate (R00491, EC 5.1.1.13). Catalysed by aspartate racemase: ABAZ39_21960.
- Acetate <=> Acetyl adenylate. ATP + Acetate <=> Diphosphate + Acetyl adenylate (R00316, EC 6.2.1.1). Catalysed by acetyl-CoA synthetase: ABAZ39_12800, ABAZ39_20310, ABAZ39_24685.
- Acetyl adenylate <=> Acetyl-CoA. Acetyl adenylate + CoA <=> AMP + Acetyl-CoA (R00236, EC 6.2.1.1). Catalysed by acetyl-CoA synthetase: ABAZ39_12800, ABAZ39_20310, ABAZ39_24685.
- Acetaldehyde <=> Acetate. Acetaldehyde + NAD+ + H2O <=> Acetate + NADH + H+ (R00710, EC 1.2.1.3). Catalysed by aldehyde dehydrogenase (NAD+): ABAZ39_24645, ABAZ39_25770, ABAZ39_26155, ABAZ39_31365.
- Acetaldehyde <=> Acetate. Acetaldehyde + NADP+ + H2O <=> Acetate + NADPH + H+ (R00711, EC 1.2.1.-). Catalysed by aldehyde dehydrogenase: ABAZ39_11315.
- alpha-D-Ribose 1,2-cyclic phosphate 5-phosphate <=> D-Ribose 1,5-bisphosphate. alpha-D-Ribose 1,2-cyclic phosphate 5-phosphate + H2O <=> D-Ribose 1,5-bisphosphate (R10205, EC 3.1.4.55). Catalysed by phosphoribosyl 1,2-cyclic phosphate phosphodiesterase: ABAZ39_06705.
- Pyruvate <=> (R)-Lactate. (R)-Lactate + 2 Ferricytochrome c <=> Pyruvate + 2 Ferrocytochrome c + 2 H+ (R00197, EC 1.1.2.4). Catalysed by D-lactate dehydrogenase (cytochrome): ABAZ39_02885.
- Acetyl phosphate <=> Acetate. Acetyl phosphate + H2O <=> Acetate + Orthophosphate (R00317, EC 3.6.1.7). Catalysed by acylphosphatase: ABAZ39_31100.
- Pyruvate <=> Acetyl-CoA. Acetyl-CoA + Formate <=> CoA + Pyruvate (R00212, EC 2.3.1.54). Catalysed by formate C-acetyltransferase: ABAZ39_21875, ABAZ39_30780.
- Pyruvate <=> (R)-Lactate. (R)-Lactate + Acceptor <=> Pyruvate + Reduced acceptor (R00297, EC 1.1.99.6). Catalysed by D-lactate dehydrogenase: ABAZ39_25100.
- Pyruvate <=> (S)-Lactate. (S)-Lactate + NAD+ <=> Pyruvate + NADH + H+ (R00703, EC 1.1.1.27). Catalysed by L-lactate dehydrogenase: ABAZ39_14535.
- Pyruvate <=> L-Cysteine. L-Cysteine + H2O <=> Hydrogen sulfide + Pyruvate + Ammonia (R00782, EC 4.4.1.13, 4.4.1.28). Catalysed by cysteine-S-conjugate beta-lyase: ABAZ39_06545; L-cysteine desulfidase: ABAZ39_30045.
- L-Cystine <=> Thiocysteine. L-Cystine + H2O <=> Pyruvate + Ammonia + Thiocysteine (R02408, EC 4.4.1.13). Catalysed by cysteine-S-conjugate beta-lyase: ABAZ39_06545.
- L-Cysteate <=> 3-Sulfopyruvate. L-Cysteate + 2-Oxoglutarate <=> 3-Sulfopyruvate + L-Glutamate (R02433, EC 2.6.1.1). Catalysed by aspartate aminotransferase: ABAZ39_11465.
- Pyruvate <=> D-Alanine. D-Alanine + 2-Oxoglutarate <=> Pyruvate + D-Glutamate (R01148, EC 2.6.1.21). Catalysed by D-alanine transaminase: ABAZ39_17485.
- D-Alanine <=> D-Alanyl-D-alanine. ATP + 2 D-Alanine <=> ADP + Orthophosphate + D-Alanyl-D-alanine (R01150, EC 6.3.2.4). Catalysed by D-alanine-D-alanine ligase: ABAZ39_02780, ABAZ39_13155.
- Pyruvate <=> D-Alanine. D-Amino acid + Pyruvate <=> 2-Oxo acid + D-Alanine (R01344, EC 2.6.1.21). Catalysed by D-alanine transaminase: ABAZ39_17485.
- Pyruvate <=> Mercaptopyruvate. Mercaptopyruvate + Thioredoxin <=> Hydrogen sulfide + Pyruvate + Thioredoxin disulfide (R03105, EC 2.8.1.2). Catalysed by thiosulfate/3-mercaptopyruvate sulfurtransferase: sseA (ABAZ39_06590), ABAZ39_07930, ABAZ39_09200.
- Pyruvate <=> Acetate. Pyruvate + Ubiquinone + H2O <=> Acetate + Ubiquinol + CO2 (R03145, EC 1.2.5.1). Catalysed by pyruvate dehydrogenase (quinone): ABAZ39_32745.
- 3-Sulfinylpyruvate <=> 3-Sulfino-L-alanine. 3-Sulfino-L-alanine + 2-Oxoglutarate <=> 3-Sulfinylpyruvate + L-Glutamate (R02619, EC 2.6.1.1). Catalysed by aspartate aminotransferase: ABAZ39_11465.
- 3-Sulfino-L-alanine <=> Sulfur dioxide. 3-Sulfino-L-alanine <=> L-Alanine + Sulfur dioxide (R00863, EC 4.1.1.12). Catalysed by aspartate 4-decarboxylase: ABAZ39_32690.
- L-Cysteine + [Enzyme]-cysteine <=> [Enzyme]-S-sulfanylcysteine. [Enzyme]-cysteine + L-Cysteine <=> [Enzyme]-S-sulfanylcysteine + L-Alanine (R07460, EC 2.8.1.7). Catalysed by cysteine desulfurase: ABAZ39_09750, ABAZ39_09945, ABAZ39_10080.
- Sulfoacetaldehyde <=> Acetyl phosphate. Sulfoacetaldehyde + Orthophosphate <=> Acetyl phosphate + Sulfite (R05651, EC 2.3.3.15). Catalysed by sulfoacetaldehyde acetyltransferase: ABAZ39_29965.
- Mercaptopyruvate <=> L-Cysteine. L-Cysteine + 2-Oxoglutarate <=> Mercaptopyruvate + Glutamate (R00896, EC 2.6.1.1). Catalysed by aspartate aminotransferase: ABAZ39_11465.
- Phosphoenolpyruvate <=> Pyruvate. Nucleoside triphosphate + Pyruvate <=> NDP + Phosphoenolpyruvate (R02320, EC 2.7.1.40). Catalysed by pyruvate kinase: ABAZ39_07540, ABAZ39_08715, ABAZ39_18405, ABAZ39_30740.
- Glyoxylate <=> Glycolate. Glycolate + NAD+ <=> Glyoxylate + NADH + H+ (R00717, EC 1.1.1.26). Catalysed by glyoxylate reductase: ABAZ39_14520.
- 2-Oxoglutarate <=> Succinyl-CoA. 2-Oxoglutarate + CoA + NAD+ <=> Succinyl-CoA + CO2 + NADH + H+ (R08549, EC 1.2.1.105). Catalysed by 2-oxoglutarate dehydrogenase E1 component: sucA, ABAZ39_30380; dihydrolipoyl dehydrogenase: ABAZ39_02060, ABAZ39_17550; 2-oxoglutarate dehydrogenase E2 component (dihydrolipoamide succinyltransferase): ABAZ39_12225.
- D-Glutamate <=> D-Glutamine. D-Glutamine + H2O <=> D-Glutamate + Ammonia (R01579, EC 3.5.1.2). Catalysed by phosphoribosylformylglycinamidine synthase subunit PurQ / glutaminase: ABAZ39_11180.
- (3S)-Citramalyl-CoA <=> Itaconyl-CoA. (3S)-Citramalyl-CoA <=> Itaconyl-CoA + H2O (R02491, EC 4.2.1.56). Catalysed by itaconyl-CoA hydratase: ABAZ39_31965.
- (3S)-Citramalyl-CoA <=> (S)-2-Methylmalate. Succinyl-CoA + (S)-2-Methylmalate <=> Succinate + (3S)-Citramalyl-CoA (R03154, EC 2.8.3.22). Catalysed by itaconate CoA-transferase: ABAZ39_15015, ABAZ39_20990.
- 5'-Methylthioadenosine <=> 5'-S-Methyl-5'-thioinosine. 5'-Methylthioadenosine + H2O <=> 5'-S-Methyl-5'-thioinosine + Ammonia (R09660, EC 3.5.4.31). Catalysed by 5-methylthioadenosine/S-adenosylhomocysteine deaminase: ABAZ39_23990.

This pathway is Metabolic pathways - Azospirillum brasilense Az39.
KEGG pathway abq01100
